Lipopolysaccharide Biosynthesis / Recycling in Halomonas pantelleriensis AAP
Subsystem of EMBL GEMs Halomonas pantelleriensis AAP, a genome-scale metabolic model of Halomonas pantelleriensis AAP. It holds 54 reactions and 27 genes.
The model file names no subsystems; reactions are grouped by the subsystem or pathway that their identifiers have in BiGG, VMH, KEGG or MetaCyc, so a group may be only a fragment of its pathway.

1. Enterobacterial common antigen transferase (flippase, cytoplasm to periplasm) (ECAtpp)
   Undecaprenyl-diphospho N-acetylglucosamine-N-acetylmannosaminuronate-N-acetamido-4,6-dideoxy-D-galactose [cytosol] => Undecaprenyl-diphospho N-acetylglucosamine-N-acetylmannosaminuronate-N-acetamido-4,6-dideoxy-D-galactose [periplasm]

2. Enterobacterial common antigen polymerase (periplasm) (ECAP1pp)
   2 Undecaprenyl-diphospho N-acetylglucosamine-N-acetylmannosaminuronate-N-acetamido-4,6-dideoxy-D-galactose => (enterobacterial common antigen)x2 undecaprenyl-diphosphate + H+ + Undecaprenyl diphosphate  (periplasm)

3. Enterobacterial common antigen polymerase (periplasm) (ECAP2pp)
   (enterobacterial common antigen)x2 undecaprenyl-diphosphate + Undecaprenyl-diphospho N-acetylglucosamine-N-acetylmannosaminuronate-N-acetamido-4,6-dideoxy-D-galactose => (enterobacterial common antigen)x3 undecaprenyl-diphosphate + H+ + Undecaprenyl diphosphate  (periplasm)

4. Enterobacterial common antigen polymerase (periplasm) (ECAP3pp)
   (enterobacterial common antigen)x3 undecaprenyl-diphosphate + Undecaprenyl-diphospho N-acetylglucosamine-N-acetylmannosaminuronate-N-acetamido-4,6-dideoxy-D-galactose => (enterobacterial common antigen)x4 undecaprenyl-diphosphate + H+ + Undecaprenyl diphosphate  (periplasm)

5. Enterobacterial common antigen (x4) O-antigen ligase (periplasm) (ECA4OALpp)
   Core oligosaccharide lipid A + (enterobacterial common antigen)x4 undecaprenyl-diphosphate => (enterobacterial common antigen)x4 core oligosaccharide lipid A + H+ + Undecaprenyl diphosphate  (periplasm)

6. Enterobacterial common antigen (x4) core oligosaccharide lipid A transport (periplasm to extracellular) (ECA4COLIPAtex)
   (enterobacterial common antigen)x4 core oligosaccharide lipid A [periplasm] => (enterobacterial common antigen)x4 core oligosaccharide lipid A [extracellular space]

7. Lipid A core kinase (periplasm) (COLIPAKpp)
   Core oligosaccharide lipid A + Undecaprenyl diphosphate => Core oligosaccharide lipid A diphosphate + Undecaprenyl phosphate  (periplasm)
   Genes: WP_089659233.1

8. Core oligosaccharide lipid A diphosphate transport via ABC system (periplasm to extracellular) (COLIPAPabctex)
   ATP [cytosol] + H2O [cytosol] + Core oligosaccharide lipid A diphosphate [periplasm] => ADP [cytosol] + H+ [cytosol] + Phosphate [cytosol] + Core oligosaccharide lipid A diphosphate [extracellular space]

9. Undecaprenyl phosphate transport (cytoplasm to periplasm) (UDCPPtppi)
   Undecaprenyl phosphate [periplasm] => Undecaprenyl phosphate [cytosol]

10. 3-deoxy -D-manno-octulosonic -acid 8-phosphate synthase (KDOPS), EC 2.5.1.55
   D-Arabinose 5-phosphate + H2O + Phosphoenolpyruvate => 3-Deoxy-D-manno-octulosonate 8-phosphate + Phosphate  (cytosol)
   Genes: WP_089658859.1

11. 3-deoxy-manno-octulosonate-8-phosphatase (KDOPP), EC 3.1.3.45
   H2O + 3-Deoxy-D-manno-octulosonate 8-phosphate => 3-Deoxy-D-manno-2-octulosonate + Phosphate  (cytosol)
   Genes: WP_089658497.1

12. 3-deoxy-manno-octulosonate cytidylyltransferase (KDOCT2), EC 2.7.7.38
   CTP + 3-Deoxy-D-manno-2-octulosonate => CMP-3-deoxy-D-manno-octulosonate + Diphosphate  (cytosol)
   Genes: WP_089658550.1

13. 3-deoxy-D-manno-octulosonic acid transferase (MOAT), EC 2.4.99.12
   CMP-3-deoxy-D-manno-octulosonate + 2,3,2'3'-Tetrakis(beta-hydroxymyristoyl)-D-glucosaminyl-1,6-beta-D-glucosamine 1,4'-bisphosphate => CMP + H+ + KDO-lipid IV(A)  (cytosol)
   Genes: WP_089658038.1

14. 3-deoxy-D-manno-octulosonic acid transferase (MOAT2), EC 2.4.99.13
   CMP-3-deoxy-D-manno-octulosonate + KDO-lipid IV(A) => CMP + H+ + KDO(2)-lipid IV(A)  (cytosol)
   Genes: WP_089658038.1

15. Endotoxin Synthesis (lauroyl transferase) (EDTXS1), EC 2.3.1.241
   Dodecanoyl-ACP (n-C12:0ACP) + KDO(2)-lipid IV(A) => Acyl carrier protein + KDO(2)-lipid IV(A) with laurate  (cytosol)
   Genes: WP_089657277.1

16. UDP-N-acetylglucosamine acyltransferase (UAGAAT), EC 2.3.1.129
   (R)-3-Hydroxytetradecanoyl-[acyl-carrier protein] + UDP-N-acetyl-D-glucosamine <=> Acyl carrier protein + UDP-3-O-(3-hydroxytetradecanoyl)-N-acetylglucosamine  (cytosol)
   Genes: WP_089658899.1 or (WP_016414620.1 and WP_089658899.1)

17. UDP-3-O-acetylglucosamine deacetylase (UHGADA), EC 3.5.1.108
   H2O + UDP-3-O-(3-hydroxytetradecanoyl)-N-acetylglucosamine => Acetate + UDP-3-O-(3-hydroxytetradecanoyl)-D-glucosamine  (cytosol)
   Genes: WP_089658535.1

18. UDP-3-O-(3-hydroxymyristoyl)glucosamine acyltransferase (U23GAAT), EC 2.3.1.191
   (R)-3-Hydroxytetradecanoyl-[acyl-carrier protein] + UDP-3-O-(3-hydroxytetradecanoyl)-D-glucosamine => Acyl carrier protein + H+ + UDP-2,3-bis(3-hydroxytetradecanoyl)glucosamine  (cytosol)
   Genes: WP_089658900.1

19. Lipid A disaccaride synthase (LPADSS), EC 2.4.1.182
   2,3-Bis(3-hydroxytetradecanoyl)-beta-D-glucosaminyl 1-phosphate + UDP-2,3-bis(3-hydroxytetradecanoyl)glucosamine => H+ + Lipid A Disaccharide + UDP  (cytosol)
   Genes: WP_089658898.1

20. Tetraacyldisaccharide 4'kinase (TDSK), EC 2.7.1.130
   ATP + Lipid A Disaccharide => ADP + H+ + 2,3,2'3'-Tetrakis(beta-hydroxymyristoyl)-D-glucosaminyl-1,6-beta-D-glucosamine 1,4'-bisphosphate  (cytosol)
   Genes: WP_089658589.1

21. UDP-sugar hydrolase (USHD), EC 3.6.1.54
   H2O + UDP-2,3-bis(3-hydroxytetradecanoyl)glucosamine => 2 H+ + 2,3-Bis(3-hydroxytetradecanoyl)-beta-D-glucosaminyl 1-phosphate + UMP  (cytosol)
   Genes: WP_089658320.1

22. Endotoxin Synthesis (myristoyl transferase) (EDTXS2), EC 2.3.1.243
   KDO(2)-lipid IV(A) with laurate + Myristoyl-ACP (n-C14:0ACP) => Acyl carrier protein + KDO(2)-lipid (A)  (cytosol)

23. Heptosyltransferase I (LPS core synthesis) (HEPT1), EC 2.4
   ADP-L-glycero-D-manno-heptose + KDO(2)-lipid (A) => ADP + H+ + Heptosyl-kdo2-lipidA  (cytosol)
   Genes: WP_089658036.1

24. Heptosyltransferase II (LPS core synthesis) (HEPT2), EC 2
   ADP-L-glycero-D-manno-heptose + Heptosyl-kdo2-lipidA => ADP + H+ + Heptosyl-heptosyl-kdo2-lipidA  (cytosol)
   Genes: WP_089658030.1

25. Glucosyltransferase (LPS core synthesis) (glucosyl-(1->4Hep1)-heptosyl-(1->3)-heptosyl-(1->5)-kdo2-lipidA) (GLCTR4)
   Heptosyl-heptosyl-kdo2-lipidA + UDPglucose => H+ + UDP + Glucosyl-heptosyl-heptosyl-kdo2-lipidA  (cytosol)
   Genes: WP_089658032.1

26. Heptosyltransferase (LPS core synthesis) (heptosyl-(1->3Hep2)-glucosyl-(1->4Hep1)-heptosyl-(1->3)-heptosyl-(1->5)-kdo2-lipidA) (HEPT5)
   ADP-L-glycero-D-manno-heptose + Glucosyl-heptosyl-heptosyl-kdo2-lipidA => ADP + H+ + Heptosyl-glucosyl-heptosyl-heptosyl-kdo2-lipidA  (cytosol)

27. Geobacter metallireucens modelified lipid A transport via ABC system (periplasm) (GM1LIPAabcpp)
   ATP [cytosol] + H2O [cytosol] + Heptosyl-glucosyl-heptosyl-heptosyl-kdo2-lipidA [cytosol] => ADP [cytosol] + H+ [cytosol] + Phosphate [cytosol] + Heptosyl-glucosyl-heptosyl-heptosyl-kdo2-lipidA [periplasm]
   Genes: WP_089659886.1

28. 4-amino-4-deoxy-L-arabinotransferase (LPS lipid A modification, periplasmic face of membrane)) (LA4NTGM1pp)
   Undecaprenyl phosphate-4-amino-4-deoxy-L-arabinose + Heptosyl-glucosyl-heptosyl-heptosyl-kdo2-lipidA => Undecaprenyl phosphate + 4-Amino-4-deoxy-L-arabinose modified core oligosaccharide lipid A (G. metallireducens, variant 1)  (periplasm)

29. G. metallireducens core lipid A transport via ABC system (periplasm to extracellular) (GM1LIPAabctex)
   ATP [cytosol] + H2O [cytosol] + 4-Amino-4-deoxy-L-arabinose modified core oligosaccharide lipid A (G. metallireducens, variant 1) [periplasm] => ADP [cytosol] + H+ [cytosol] + Phosphate [cytosol] + 4-Amino-4-deoxy-L-arabinose modified core oligosaccharide lipid A (G. metallireducens, variant 1) [extracellular space]

30. LPS heptose kinase I (LPS core synthesis) (HEPK1)
   ATP + Heptosyl-heptosyl-kdo2-lipidA => ADP + H+ + Phospho-heptosyl-heptosyl-kdo2-lipidA  (cytosol)

31. Heptosyltransferase III (LPS core synthesis) (HEPT3)
   ADP-L-glycero-D-manno-heptose + Phospho-heptosyl-heptosyl-kdo2-lipidA => ADP + H+ + Heptosyl-phospho-heptosyl-heptosyl-kdo2-lipidA  (cytosol)
   Genes: WP_089658036.1

32. LPS heptose kinase II (LPS core synthesis) (HEPK2)
   ATP + Heptosyl-phospho-heptosyl-heptosyl-kdo2-lipidA => ADP + H+ + Phospho-heptosyl-phospho-heptosyl-heptosyl-kdo2-lipidA  (cytosol)

33. 3-deoxy-D-manno-octulosonic acid transferase III (LPS core biosynthesis) (MOAT3C)
   CMP-3-deoxy-D-manno-octulosonate + Phospho-heptosyl-phospho-heptosyl-heptosyl-kdo2-lipidA => CMP + H+ + Kdo-phospho-heptosyl-phospho-heptosyl-heptosyl-kdo2-lipidA  (cytosol)

34. Rhamnosyltransferase I (LPS core biosynthesis) (RHAT1)
   DTDP-L-rhamnose + Kdo-phospho-heptosyl-phospho-heptosyl-heptosyl-kdo2-lipidA => DTDP + H+ + Inner core oligosaccharide lipid A (E coli)  (cytosol)

35. Glucosyltransferase I (LPS core synthesis) (GLCTR1)
   Inner core oligosaccharide lipid A (E coli) + UDPglucose => Glucosyl-inner core oligosaccharide lipid A + H+ + UDP  (cytosol)
   Genes: WP_089656923.1

36. Galactosyltransferase I (LPS core synthesis) (GALT1)
   Glucosyl-inner core oligosaccharide lipid A + UDPglucose => Galactosyl-glucosyl-inner core oligosaccharide lipid A + H+ + UDP  (cytosol)
   Genes: WP_089656478.1

37. Glucosyltransferase II (LPS core synthesis) (GLCTR2)
   Galactosyl-glucosyl-inner core oligosaccharide lipid A + UDPglucose => Glucosyl-galactosyl-glucosyl-inner core oligosaccharide lipid A + H+ + UDP  (cytosol)

38. Glucosyltransferase III (LPS core synthesis) (GLCTR3)
   Glucosyl-galactosyl-glucosyl-inner core oligosaccharide lipid A + UDPglucose => Glucosyl-glucosyl-galactosyl-glucosyl-inner core oligosaccharide lipid A + H+ + UDP  (cytosol)
   Genes: WP_089656475.1

39. Heptosyltransferase IV (LPS core synthesis) (HEPT4), EC 2.4.1.56
   ADP-L-glycero-D-manno-heptose + Glucosyl-glucosyl-galactosyl-glucosyl-inner core oligosaccharide lipid A => ADP + Core oligosaccharide lipid A + H+  (cytosol)

40. Core oligosaccharide lipid A transport via ABC system (periplasm) (COLIPAabcpp)
   ATP [cytosol] + Core oligosaccharide lipid A [cytosol] + H2O [cytosol] => ADP [cytosol] + H+ [cytosol] + Phosphate [cytosol] + Core oligosaccharide lipid A [periplasm]
   Genes: WP_089658385.1 or WP_089659886.1

41. Lipid A transport via ABC system (periplasm) (LIPAabcpp)
   ATP [cytosol] + H2O [cytosol] + KDO(2)-lipid (A) [cytosol] => ADP [cytosol] + H+ [cytosol] + Phosphate [cytosol] + KDO(2)-lipid (A) [periplasm]
   Genes: WP_089658385.1 or WP_089659886.1

42. Lipid A transport via vector (periplasm to extracellular) (LIPAtex)
   KDO(2)-lipid (A) [periplasm] => KDO(2)-lipid (A) [extracellular space]

43. Endotoxin Synthesis (palmitoleoyl ACP) (EDTXS3)
   Cis-hexadec-9-enoyl-[acyl-carrier protein] (n-C16:1) + KDO(2)-lipid IV(A) => Acyl carrier protein + KDO(2)-lipid IV(A) with palmitoleoyl  (cytosol)
   Genes: WP_089657277.1

44. Endotoxin Synthesis (myristoyl transferase) (EDTXS4)
   KDO(2)-lipid IV(A) with palmitoleoyl + Myristoyl-ACP (n-C14:0ACP) => Acyl carrier protein + Cold adapted KDO(2)-lipid (A)  (cytosol)

45. Lipid (cold) A transport via ABC system (periplasm) (LIPACabcpp)
   ATP [cytosol] + H2O [cytosol] + Cold adapted KDO(2)-lipid (A) [cytosol] => ADP [cytosol] + H+ [cytosol] + Phosphate [cytosol] + Cold adapted KDO(2)-lipid (A) [periplasm]
   Genes: WP_089658385.1 or WP_089659886.1

46. Cold lipid A transport via vector (periplasm to extracellular) (CLIPAtex)
   Cold adapted KDO(2)-lipid (A) [periplasm] => Cold adapted KDO(2)-lipid (A) [extracellular space]

47. Sedoheptulose 7-phosphate isomerase (S7PI), EC 5.3.1.28
   Sedoheptulose 7-phosphate => D-Glycero-D-manno-heptose 7-phosphate  (cytosol)
   Genes: WP_089657542.1 or WP_089658520.1

48. D-glycero-D-manno-heptose 7-phosphate kinase (GMHEPK)
   ATP + D-Glycero-D-manno-heptose 7-phosphate => ADP + D-Glycero-D-manno-heptose 1,7-bisphosphate + H+  (cytosol)
   Genes: WP_089658037.1

49. D-glycero-D-manno-heptose 1,7-bisphosphate phosphatase (GMHEPPA)
   D-Glycero-D-manno-heptose 1,7-bisphosphate + H2O => D-Glycero-D-manno-heptose 1-phosphate + Phosphate  (cytosol)

50. D-glycero-D-manno-hepose 1-phosphate adenyltransferase (GMHEPAT), EC 2.7.7.70
   ATP + D-Glycero-D-manno-heptose 1-phosphate + H+ => ADP-D-glycero-D-manno-heptose + Diphosphate  (cytosol)
   Genes: WP_089658037.1

51. ADP-D-glycero-D-manno-heptose epimerase (AGMHE), EC 5.1.3.20
   ADP-D-glycero-D-manno-heptose => ADP-L-glycero-D-manno-heptose  (cytosol)
   Genes: WP_089658029.1

52. UDP-glucuronate C-4'' decarboxylase (UDPGDC), EC 1.1.1.305
   Nicotinamide adenine dinucleotide + UDP-D-glucuronate => CO2 + Nicotinamide adenine dinucleotide - reduced + UDP-4-keto-pyranose  (cytosol)
   Genes: WP_089656468.1

53. UDP-4''-ketopentose:UDP-4-amino-4-deoxy-L-arabinose aminotransferase (UDPKAAT), EC 2.6.1.87
   L-Glutamate + UDP-4-keto-pyranose <=> 2-Oxoglutarate + Uridine 5''-diphospho-{beta}-4-deoxy-4-amino-L-arabinose  (cytosol)
   Genes: WP_089656652.1

54. Transport (cytoplasm to periplasm) (ULA4Ntppi)
   Undecaprenyl phosphate-4-amino-4-deoxy-L-arabinose [cytosol] => Undecaprenyl phosphate-4-amino-4-deoxy-L-arabinose [periplasm]